# Cardiolipin Biosynthesis CL(11:0/i-16:0/20:0/20:0) (SMP0262625)

Organism: Mus musculus
Category: Metabolite Pathway / Metabolic

## Description
Cardiolipin (CL) is an important component of the inner mitochondrial membrane where it constitutes about 20% of the total lipid composition. It is essential for the optimal function of numerous enzymes that are involved in mitochondrial energy metabolism (Wikipedia). Cardiolipin biosynthesis occurs mainly in the mitochondria, but there also exists an alternative synthesis route for CDP-diacylglycerol that takes place in the endoplasmic reticulum. This second route may supplement this pathway. All membrane-localized enzymes are coloured dark green in the image. First, dihydroxyacetone phosphate (or glycerone phosphate) from glycolysis is used by the cytosolic enzyme glycerol-3-phosphate dehydrogenase [NAD(+)] to synthesize sn-glycerol 3-phosphate. Second, the mitochondrial outer membrane enzyme glycerol-3-phosphate acyltransferase esterifies an acyl-group to the sn-1 position of sn-glycerol 3-phosphate to form 1-acyl-sn-glycerol 3-phosphate (lysophosphatidic acid or LPA). Third, the enzyme 1-acyl-sn-glycerol-3-phosphate acyltransferase converts LPA into phosphatidic acid (PA or 1,2-diacyl-sn-glycerol 3-phosphate) by esterifying an acyl-group to the sn-2 position of the glycerol backbone. PA is then transferred to the inner mitochondrial membrane to continue cardiolipin synthesis. Fourth, magnesium-dependent phosphatidate cytidylyltransferase catalyzes the conversion of PA into CDP-diacylglycerol. Fifth, CDP-diacylglycerol--glycerol-3-phosphate 3-phosphatidyltransferase synthesizes phosphatidylglycerophosphate (PGP). Sixth, phosphatidylglycerophosphatase and protein-tyrosine phosphatase dephosphorylates PGP to form phosphatidylglycerol (PG). Last, cardiolipin synthase catalyzes the synthesis of cardiolipin by transferring a phosphatidyl group from a second CDP-diacylglycerol to PG. It requires a divalent metal cation cofactor.

## Reactions among these elements
1. Dihydroxyacetone phosphate + NADH => Glycerol 3-phosphate + NAD; enzyme: Glycerol-3-phosphate dehydrogenase [NAD(+)], cytoplasmic (Gpd1)

## Proteins
Glycerol-3-phosphate dehydrogenase [NAD(+)], cytoplasmic (Gpd1, P13707); Glycerol-3-phosphate dehydrogenase [NAD(+)], cytoplasmic (Gpd1, Q5DTS5); 1-Acyl-sn-glycerol-3-phosphate acyltransferase epsilon (Agpat5, Q9D1E8); 1-acyl-sn-glycerol-3-phosphate acyltransferase epsilon (Agpat5, Q8CGN6); Phosphatidate cytidylyltransferase 2 (Cds2, Q99L43); Phosphatidate cytidylyltransferase 2 (Cds2, Q6NSU1); CDP-diacylglycerol--glycerol-3-phosphate 3-phosphatidyltransferase, mitochondrial (Pgs1, Q8BHF7); CDP-diacylglycerol--glycerol-3-phosphate 3-phosphatidyltransferase, mitochondrial (Pgs1, Q8R4R7); Phosphatidylglycerophosphatase and protein-tyrosine phosphatase 1 (Ptpmt1, Q66GT5); Phosphatidylglycerophosphatase and protein-tyrosine phosphatase 1 (Ptpmt1, Q9D622); Glycerol-3-phosphate acyltransferase; Cardiolipin synthase

## Genes in the diagram
Gpam, Crls1

## Metabolites
CDP-DG(20:0/20:0); Coenzyme A; Cytidine monophosphate; Cytidine triphosphate; Dihydroxyacetone phosphate; Glycerol 3-phosphate; Hydrogen Ion; Isohexadecanoyl-CoA; NAD; NADH; PG(16:0/16:0); Phosphate; Pyrophosphate; Undecanoyl-CoA; Water

## References
PMID 3027100, PMID 3755721, PMID 3015943, PMID 1721057, PMID 16682971, PMID 16141072